No description (dengxiao01/model_contorl): genome-scale metabolic model of Methanopyrus kandleri AV19
File rhea_METKA.COBRA-sbml3.xml in the GitHub repository dengxiao01/model_contorl.
Description: No description
Organism: Methanopyrus kandleri (strain AV19 / DSM 6324 / JCM 9639 / NBRC 100938) (Strain: AV19 / DSM 6324 / JCM 9639 / NBRC 100938)
Lineage: Archaea, Euryarchaeota, Methanopyri, Methanopyrales, Methanopyraceae, Methanopyrus

The model has 213 reactions, 368 metabolites and 201 genes. Metabolites by compartment: generic compartment 1 368.
The model file names no subsystems; reactions are grouped by the subsystem or pathway that their identifiers have in BiGG, VMH, KEGG or MetaCyc, so a group may be only a fragment of its pathway.

Subsystems (reactions, genes):
- Reactions with no subsystem: 75, 78
- Nucleotide Salvage Pathway: 14, 12
- Cofactor and Prosthetic Group Biosynthesis: 10, 10
- Histidine metabolism: 9, 10
- Methane metabolism: 9, 7
- Arginine and proline metabolism: 8, 10
- Purine and Pyrimidine Biosynthesis: 8, 10
- Tyrosine, Tryptophan, and Phenylalanine Metabolism: 5, 5
- Glycolysis / Gluconeogenesis: 5, 4
- Purine metabolism: 4, 4
- Phenylalanine, tyrosine and tryptophan biosynthesis: 3, 3
- Glycerophospholipid metabolism: 3, 3
- Valine, leucine, and isoleucine metabolism: 3, 3
- Lipid & Cell Wall Metabolism: 2, 2
- Threonine and Lysine Metabolism: 2, 2
- Amino acid metabolism: Proline and Arginine metabolism: 2, 2
- Lysine biosynthesis: 2, 2
- Porphyrin and chlorophyll metabolism: 2, 2
- S-methyl-5'-thioadenosine degradation III: 2, 2
- Amino acid metabolism: Lysine biosynthesis: 2, 2
- NADPH repair (prokaryotes): 2, 1
- Cell Envelope Biosynthesis: 2, 2
- factor 420 biosynthesis: 2, 2
- Riboflavin metabolism: 2, 2
- Glutamate metabolism: 1, 3
- Biosynthesis of steroids: 1, 1
- Citric Acid Cycle: 1, 1
- TCA cycle: 1, 1
- Alternate Carbon Metabolism: 1, 1
- Glycolysis/Gluconeogenesis/Entner-Doudoroff pathway: 1, 1
- Tyrosine metabolism: 1, 1
- Central Metabolism: 1, 1
- Methanogenesis: 1, 1
- Cofactor biosynthesis: Thiamine (B1): 1, 1
- Peptidoglycan biosynthesis: 1, 1
- Pyrimidine metabolism: 1, 1
- NADH repair (prokaryotes): 1, 1
- NADH repair: 1, 1
- 6-hydroxymethyl-dihydropterin diphosphate biosynthesis II (Methanocaldococcus): 1, 1
- methanofuran biosynthesis: 1, 1
- Pyruvate metabolism/TCA Reactions: 1, 1
- archaetidylserine and archaetidylethanolamine biosynthesis: 1, 1
- molybdenum cofactor biosynthesis: 1, 1
- factor 430 biosynthesis: 1, 1
- Oxidative Phosphorylation: 1, 1
- Selenoamino acid metabolism: 1, 1
- Glycine, serine and threonine metabolism: 1, 2
- Valine, leucine and isoleucine biosynthesis: 1, 1
- superpathway of adenosylcobalamin salvage from cobinamide I: 1, 1
- Folate biosynthesis: 1, 1
- pyridoxal 5'-phosphate biosynthesis II: 1, 2
- Pantothenate and CoA biosynthesis: 1, 1
- Methionine Metabolism: 1, 1
- Purine metabolism (De novo): 1, 1
- Purine catabolism: 1, 1
- Vitamins & Cofactor Biosynthesis: 1, 1
- Amino acids and related molecules: 1, 1
- Cofactor and Prosthetic Group Biosynthesis, Pantothenate and CoA Biosynthesis: 1, 1
- Nucleotide Metabolism: 1, 1